A KEGG organism pathway
Organism: Rhodococcus sp. DK17 (Prokaryotes > Bacteria > Actinomycetota > Rhodococcus)
Projected from a reference pathway through KEGG orthologs, so not all of it need apply to this organism.
Only part of this genome's gene assignments is listed here.

[Reactions]
D-Xylulose <=> D-Xylulose 5-phosphate. ATP + D-Xylulose <=> ADP + D-Xylulose 5-phosphate (R01639, EC 2.7.1.17). Catalysed by xylulokinase: xylB (PST05_14490).
L-Xylulose <=> L-Lyxose (R01906, EC 5.3.1.-). Catalysed by L-rhamnose isomerase / sugar isomerase: rhaI (PST05_20885).

Name of this pathway: Pentose and glucuronate interconversions - Rhodococcus sp. DK17
KEGG pathway rhdk00040
Class: Metabolism > Carbohydrate metabolism
